One subsystem of AGORA2 Acinetobacter baumannii AB 2008 15 70, a genome-scale metabolic model of Acinetobacter baumannii AB 2008 15 70, version 2.01: 18 reactions and 6 genes.

1. Hydrolysis of L-alanyl-L-aspartate, EC 3.4.11.23
   L-alanyl-L-aspartate + Water ⇌ L-alanine + L-aspartate  (cytosol)
   Genes: (B755_RS0113510 or B755_RS0107840) or B755_RS0102450 or (B755_RS0100010 or B755_RS0117110) or B755_RS0107565

2. Hydrolysis of L-alanyl-L-glutamine, EC 3.4.11.23
   L-alanyl-L-glutamine + Water ⇌ L-alanine + L-glutamine  (cytosol)
   Genes: (B755_RS0107840 or B755_RS0113510) or B755_RS0102450 or (B755_RS0117110 or B755_RS0100010) or B755_RS0107565

3. Hydrolysis of L-alanyl-L-glutamate, EC 3.4.11.23
   L-alanyl-L-glutamate + Water ⇌ L-alanine + L-glutamate  (cytosol)
   Genes: (B755_RS0113510 or B755_RS0107840) or B755_RS0102450 or (B755_RS0100010 or B755_RS0117110) or B755_RS0107565

4. Hydrolysis of L-alanylglycine, EC 3.4.11.23
   L-alanylglycine + Water ⇌ L-alanine + Glycine  (cytosol)
   Genes: (B755_RS0113510 or B755_RS0107840) or B755_RS0102450 or (B755_RS0117110 or B755_RS0100010) or B755_RS0107565

5. Hydrolysis of L-alanyl-L-histidine, EC 3.4.11.23
   L-alanyl-L-histidine + Water ⇌ L-alanine + L-histidine  (cytosol)
   Genes: (B755_RS0107840 or B755_RS0113510) or B755_RS0102450 or (B755_RS0117110 or B755_RS0100010) or B755_RS0107565

6. Hydrolysis of L-alanyl-L-leucine, EC 3.4.11.23
   L-alanyl-L-leucine + Water ⇌ L-alanine + L-leucine  (cytosol)
   Genes: (B755_RS0107840 or B755_RS0113510) or B755_RS0102450 or (B755_RS0100010 or B755_RS0117110) or B755_RS0107565

7. Hydrolysis of L-alanyl-L-threonine, EC 3.4.11.23
   L-alanyl-L-threonine + Water ⇌ L-alanine + L-threonine  (cytosol)
   Genes: (B755_RS0113510 or B755_RS0107840) or B755_RS0102450 or (B755_RS0117110 or B755_RS0100010) or B755_RS0107565

8. Hydrolysis of L-methionyl-L-alanine, EC 3.4.11.23
   Water + L-methionyl-L-alanine ⇌ L-alanine + L-methionine  (cytosol)
   Genes: (B755_RS0107840 or B755_RS0113510) or B755_RS0102450 or (B755_RS0117110 or B755_RS0100010) or B755_RS0107565

9. Hydrolysis of Glycyl-L-methionine, EC 3.4.11.23
   Glycyl-L-methionine + Water ⇌ Glycine + L-methionine  (cytosol)
   Genes: (B755_RS0113510 or B755_RS0107840) or B755_RS0102450 or (B755_RS0100010 or B755_RS0117110) or B755_RS0107565

10. Hydrolysis of Glycyl-L-asparagine, EC 3.4.11.23
   Glycyl-L-asparagine + Water ⇌ L-asparagine + Glycine  (cytosol)
   Genes: (B755_RS0113510 or B755_RS0107840) or B755_RS0102450 or (B755_RS0117110 or B755_RS0100010) or B755_RS0107565

11. Hydrolysis of Glycyl-L-aspartate, EC 3.4.11.23
   Glycyl-L-aspartate + Water ⇌ L-aspartate + Glycine  (cytosol)
   Genes: (B755_RS0113510 or B755_RS0107840) or B755_RS0102450 or (B755_RS0100010 or B755_RS0117110) or B755_RS0107565

12. Hydrolysis of Glycyl-L-glutamine, EC 3.4.11.23
   Glycyl-L-glutamine + Water ⇌ L-glutamine + Glycine  (cytosol)
   Genes: (B755_RS0107840 or B755_RS0113510) or B755_RS0102450 or (B755_RS0100010 or B755_RS0117110) or B755_RS0107565

13. Hydrolysis of Glycyl-L-glutamate, EC 3.4.11.23
   Glycyl-L-glutamate + Water ⇌ L-glutamate + Glycine  (cytosol)
   Genes: (B755_RS0113510 or B755_RS0107840) or B755_RS0102450 or (B755_RS0100010 or B755_RS0117110) or B755_RS0107565

14. Hydrolysis of Glycylleucine, EC 3.4.11.2
   Glycylleucine + Water ⇌ Glycine + L-leucine  (cytosol)
   Genes: (B755_RS0113510 or B755_RS0107840) or B755_RS0102450 or (B755_RS0100010 or B755_RS0117110) or B755_RS0107565

15. Hydrolysis of Glycylphenylalanine, EC 3.4.11.2
   Glycylphenylalanine + Water ⇌ Glycine + L-phenylalanine  (cytosol)
   Genes: (B755_RS0113510 or B755_RS0107840) or B755_RS0102450 or (B755_RS0100010 or B755_RS0117110) or B755_RS0107565

16. Hydrolysis of Prolylglycine, EC 3.4.13.18
   Glycylproline + Water ⇌ Glycine + L-proline  (cytosol)
   Genes: (B755_RS0107840 or B755_RS0113510) or B755_RS0102450 or (B755_RS0117110 or B755_RS0100010) or B755_RS0107565

17. Hydrolysis of Glycyl-L-tyrosine, EC 3.4.11.23
   Glycyl-L-tyrosine + Water ⇌ Glycine + L-tyrosine  (cytosol)
   Genes: (B755_RS0113510 or B755_RS0107840) or B755_RS0102450 or (B755_RS0117110 or B755_RS0100010) or B755_RS0107565

18. Gly-Cys aminopeptidase
   Gly-Cys + Water → L-cysteine + Glycine  (cytosol)
   Genes: (B755_RS0107840 or B755_RS0113510) or B755_RS0102450 or (B755_RS0117110 or B755_RS0100010) or B755_RS0107565

Genes: B755_RS0113510, B755_RS0107840, B755_RS0102450, B755_RS0100010, B755_RS0117110, B755_RS0107565

Subsystem: Peptide metabolism